One subsystem of EMBL GEMs Staphylococcus simulans FDAARGOS 124, a genome-scale metabolic model of Staphylococcus simulans FDAARGOS 124: 13 reactions and 22 genes.
The model file names no subsystems; reactions are grouped by the subsystem or pathway that their identifiers have in BiGG, VMH, KEGG or MetaCyc, so a group may be only a fragment of its pathway.

reaction | equation | compartment | EC | gene rule | PMID
Cytochrome oxidase bd (ubiquinol-8: 2 protons) | 2 H+ [cytosol] + 0.5 O2 [cytosol] + Ubiquinol-8 [cytosol] => H2O [cytosol] + Ubiquinone-8 [cytosol] + 2 H+ [extracellular space] | several | - | qoxD [WP_002480486_1] and qoxC [WP_002480487_1] and qoxB [WP_002480488_1] and qoxA [WP_002480489_1] and MUA87_RS08760 [WP_002480515_1] and MUA87_RS08755 [WP_002480516_1] | -
Glycerol-3-phosphate dehydrogenase (ubiquinone-8) | Glycerol 3-phosphate + Ubiquinone-8 => Dihydroxyacetone phosphate + Ubiquinol-8 | cytosol | - | WP_002480755.1 | -
Glycerol-3-phosphate dehydrogenase (menaquinone-8) | Glycerol 3-phosphate + Menaquinone 8 => Dihydroxyacetone phosphate + Menaquinol 8 | cytosol | - | WP_002480755.1 | -
Glycerol-3-phosphate dehydrogenase (demethylmenaquinone-8) | 2-Demethylmenaquinone 8 + Glycerol 3-phosphate => 2-Demethylmenaquinol 8 + Dihydroxyacetone phosphate | cytosol | 1.1.99.5 | WP_002480755.1 | -
L-Lactate dehydrogenase (ubiquinone) | L-Lactate + Ubiquinone-8 => Pyruvate + Ubiquinol-8 | cytosol | 1.1.2.3 | WP_023016320.1 and MUA87_RS04005 [WP_023016321_1] and WP_061054642.1 | -
Pyruvate oxidase | H2O + Pyruvate + Ubiquinone-8 => Acetate + CO2 + Ubiquinol-8 | cytosol | - | WP_061055241.1 | -
L-Lactate dehydrogenase (menaquinone) | L-Lactate + Menaquinone 8 => Menaquinol 8 + Pyruvate | cytosol | 1.1.2.3 | WP_023016320.1 and MUA87_RS04005 [WP_023016321_1] and WP_061054642.1 | -
NADH dehydrogenase (ubiquinone-8 ) | H+ + NADH + Ubiquinone-8 => NAD+ + Ubiquinol-8 | cytosol | - | WP_061055002.1 | -
NADPH Quinone Reductase (Ubiquinone-8) | H+ + NADPH + Ubiquinone-8 => NADP+ + Ubiquinol-8 | cytosol | - | WP_002479852.1 | -
NAD transhydrogenase | NAD+ + NADPH => NADH + NADP+ | cytosol | 1.6.1.3 | WP_061055036.1 | -
QRr | H+ + NADPH + Ubiquinone => NADP+ + Ubiquinol | cytosol | - | WP_002479852.1 | -
Succinate dehyrdogenase | FADH2 + Ubiquinone-8 => FAD + Ubiquinol-8 | cytosol | - | MUA87_RS08490 [WP_002480569_1] and sdhB [WP_002480571_1] and sdhA [WP_023015921_1] | -
Thioredoxin reductase (NADPH) | H+ + NADPH + Oxidized thioredoxin => NADP+ + Reduced thioredoxin | cytosol | 1.8.1.9 | WP_002479709.1 or ypdA [WP_002480984_1] or WP_002481555.1 or WP_002481588.1 or WP_061054956.1 | -

Genes: qoxD, qoxC, qoxB, qoxA, MUA87_RS08760, MUA87_RS08755, WP_002480755.1, WP_023016320.1, MUA87_RS04005, WP_061054642.1, WP_061055002.1, WP_002479852.1, WP_061055036.1, WP_061055241.1, MUA87_RS08490, sdhB, sdhA, WP_002479709.1, ypdA, WP_002481555.1, WP_002481588.1, WP_061054956.1

Subsystem: Oxidative Phosphorylation